Lipids in Pseudobutyrivibrio ruminis HUN009
Subsystem of EMBL GEMs Pseudobutyrivibrio ruminis HUN009, a genome-scale metabolic model of Pseudobutyrivibrio ruminis HUN009. It holds 5 reactions and 1 gene.
The model file names no subsystems; reactions are grouped by the subsystem or pathway that their identifiers have in BiGG, VMH, KEGG or MetaCyc, so a group may be only a fragment of its pathway.

reaction | equation | compartment | EC | gene rule | PMID
ACACT5r_1: Acetyl CoA C acyltransferase  decanoyl CoA | Acetyl-CoA + Decanoyl CoA <=> 3-Oxododecanoyl-CoA + Coenzyme A | cytosol | 2.3.1.16 | - | -
ACACT6r_1: Acetyl CoA C acyltransferase  dodecanoyl CoA | Acetyl-CoA + Dodecanoyl CoA n C120CoA <=> 3-Oxotetradecanoyl-CoA + Coenzyme A | cytosol | - | - | -
ACOAD20: Acyl CoA dehydrogenase  2 methylbutnoyl CoA | O2 + 2 2-Methylbutanoyl-CoA => 2 H2O + 2 Trans-2-Methylbut-2-enoyl-CoA | cytosol | 1.3.99.2 | WP_033151603.1 | -
ACOAD4_1: Acyl CoA dehydrogenase  decanoyl CoA | Nicotinamide adenine dinucleotide + Decanoyl CoA <=> Trans-Dec-2-enoyl-CoA + H+ + Nicotinamide adenine dinucleotide - reduced | cytosol | 1.1.1, 1.3.99.3 | WP_033151603.1 | -
ACOAD5_1: Acyl CoA dehydrogenase  dodecanoyl CoA | Nicotinamide adenine dinucleotide + Dodecanoyl CoA n C120CoA <=> H+ + Nicotinamide adenine dinucleotide - reduced + Trans Dodec 2 enoyl CoA | cytosol | - | WP_033151603.1 | -